Diaphorobacter-nitroreducens (paromita98/RECONSTRUCTION-OF-GENOME-SCALE-METABOLIC-MODEL): TYR-DEG-4HPAC
Organism: Diaphorobacter nitroreducens
4 reactions and 4 genes.

- H+ + L-Tyrosine → CO2 + Tyramine in the cytosol. L-tyrosine carboxy-lyase (tyramine-forming) (EC 4.1.1.28, 4.1.1.25), no gene assigned.
- H+ + L-Dopa → CO2 + Dopamine in the cytosol. 3,4-Dihydroxy-L-phenylalanine carboxy-lyase (EC 4.1.1.28, 4.1.1.25), no gene assigned.
- H2O + O2 + Tryptamine → H2O2 + NH3 + Indoleacetaldehyde in the cytosol. Tryptamine:oxygen oxidoreductase(deaminating)(flavin-containing) (EC 1.4.3.22), no gene assigned.
- H2O + NAD + 4-Hydroxyphenylacetaldehyde ⇌ 2 H+ + NADH + 4-Hydroxyphenylacetate in the cytosol. 4-Hydroxyphenylacetaldehyde:NAD+ oxidoreductase (EC 1.2.1.5), encoded by NZ_CP016278_1_1146172_1147626 or NZ_CP016278_1_1242269_1243768 or NZ_CP016278_1_2094797_2096215 or NZ_CP016278_1_470305_468872.

Genes: NZ_CP016278_1_1146172_1147626, NZ_CP016278_1_1242269_1243768, NZ_CP016278_1_2094797_2096215, NZ_CP016278_1_470305_468872